AGORA2 Staphylococcus aureus subsp aureus JH9: Citric acid cycle
Organism: Staphylococcus aureus subsp aureus JH9
21 reactions and 21 genes.

1. aconitase (half-reaction A, Citrate hydro-lyase), EC 4.2.1.3
   Citrate ⇌ cis-Aconitate + Water  (cytosol)
   Genes: unknown gene and SAURJH9_RS07505
   MetaNetX MNXR443

2. aconitase (half-reaction B, Isocitrate hydro-lyase), EC 4.2.1.3
   cis-Aconitate + Water ⇌ Isocitrate  (cytosol)
   Genes: unknown gene and SAURJH9_RS07505
   MetaNetX MNXR30609

3. isocitrate dehydrogenase NAD irreversible
   Isocitrate + Nicotinamide adenine dinucleotide → 2-Oxoglutarate + Carbon dioxide + Nicotinamide adenine dinucleotide - reduced  (cytosol)

4. 2-oxoglutarate synthase (rev), EC 1.2.7.3
   Carbon dioxide + Reduced ferredoxin + Succinyl-CoA ⇌ 2-Oxoglutarate + Coenzyme A + Oxidized ferredoxin + proton  (cytosol)
   Genes: SAURJH9_RS07170 or SAURJH9_RS07175
   MetaNetX MNXR84838

5. 2-oxoglutarate dehydrogenase, EC 1.2.4.2
   2-Oxoglutarate + proton + Thiamine diphosphate → 3-Carboxy-1-hydroxypropyl-ThPP + Carbon dioxide  (cytosol)
   Genes: 359786.13.1557_12.peg or 359786.13.1558_11.peg
   MetaNetX MNXR70375

6. 3-Carboxy-1-hydroxypropyl-ThPP:lipoamide, EC 1.2.4.2
   3-Carboxy-1-hydroxypropyl-ThPP + lipoamide ⇌ S-Succinyldihydrolipoamide + Thiamine diphosphate  (cytosol)
   Genes: 359786.13.1557_12.peg or 359786.13.1558_11.peg
   MetaNetX MNXR79613

7. Isocitrate Dehydrogenase (NADP), EC 1.1.1.42
   Isocitrate + Nicotinamide adenine dinucleotide phosphate → 2-Oxoglutarate + Carbon dioxide + Nicotinamide adenine dinucleotide phosphate - reduced  (cytosol)
   Genes: 359786.13.1852_7.peg

8. Oxaloacetate synthase, reversible, EC 2.3.3.1, 2.3.3.3, 4.1.3.7
   Citrate + Coenzyme A + proton ⇌ Acetyl-CoA + Water + Oxaloacetate  (cytosol)
   Genes: 359786.13.1853.peg
   MetaNetX MNXR1298

9. Malate Dehydrogenase, EC 1.1.1.299, 1.1.1.37
   L-malate + Nicotinamide adenine dinucleotide ⇌ proton + Nicotinamide adenine dinucleotide - reduced + Oxaloacetate  (cytosol)
   Genes: 359786.13.269_38.peg
   Rhea 21435; KEGG R00342; MetaNetX MNXR101439

10. phosphoenolpyruvate carboxykinase, EC 4.1.1.49
   ATP + Oxaloacetate → ADP + Carbon dioxide + Phosphoenolpyruvate  (cytosol)
   Genes: 359786.13.1947_20.peg

11. succinate dehyrdogenase, EC 1.3.99.1
   Flavin adenine dinucleotide reduced + Ubiquinone-8 ⇌ Flavin adenine dinucleotide oxidized + Ubiquinol-8  (cytosol)
   Genes: (SAURJH9_RS06410 and SAURJH9_RS06415) or SAURJH9_RS06405
   MetaNetX MNXR84240

12. fumarate reductase, EC 1.3.99.1
   Fumarate + Ubiquinol-8 → Ubiquinone-8 + Succinate  (cytosol)

13. succinate dehydrogenase, EC 1.3.5.2
   Flavin adenine dinucleotide oxidized + Succinate ⇌ Flavin adenine dinucleotide reduced + Fumarate  (cytosol)
   Genes: SAURJH9_RS06405 and SAURJH9_RS06415 and SAURJH9_RS06410
   MetaNetX MNXR82874

14. Fumarase, EC 4.2.1.2
   Fumarate + Water ⇌ L-malate  (cytosol)
   Genes: 359786.13.2013_36.peg
   Rhea 12463; KEGG R01082; MetaNetX MNXR99705

15. (S)-Malate:FAD oxidoreductase, irreversible
   Flavin adenine dinucleotide oxidized + L-malate → Flavin adenine dinucleotide reduced + Oxaloacetate  (cytosol)
   Genes: SAURJH9_RS12995 or SAURJH9_RS14315

16. Malate dehydrogenase (ubiquinone 8 as acceptor), EC 1.1.5.4
   L-malate + Ubiquinone-8 → Oxaloacetate + Ubiquinol-8  (cytosol)
   Genes: 359786.13.2529_40.peg
   MetaNetX MNXR69427

17. Malate dehydrogenase (menaquinone 8 as acceptor), EC 1.1.5.4
   L-malate + Menaquinone 8 → Menaquinol 8 + Oxaloacetate  (cytosol)
   Genes: 359786.13.2529_40.peg
   MetaNetX MNXR26688

18. succinate dehydrogenase (irreversible), EC 1.3.5.2
   Ubiquinone-8 + Succinate → Fumarate + Ubiquinol-8  (cytosol)
   Genes: 359786.13.1280_32.peg or 359786.13.1281_27.peg or 359786.13.1282_28.peg
   MetaNetX MNXR69008

19. succinate dehydrogenase (irreversible) (menaquinone8)
   Menaquinone 8 + Succinate → Fumarate + Menaquinol 8  (cytosol)
   Genes: 359786.13.1280_32.peg or 359786.13.1281_27.peg or 359786.13.1282_28.peg

20. succinyl-CoA synthetase (ADP-forming), EC 6.2.1.5
   ATP + Coenzyme A + Succinate ⇌ ADP + hydrogenphosphate + Succinyl-CoA  (cytosol)
   Genes: 359786.13.1384_21.peg or 359786.13.1385_20.peg
   MetaNetX MNXR4958

21. succinyl-CoA:enzyme N6-(dihydrolipoyl)lysine S-succinyltransferase, irreversible
   dihydrolipoamide + Succinyl-CoA → S-Succinyldihydrolipoamide + Coenzyme A  (cytosol)
   Genes: 359786.13.1557_12.peg or 359786.13.1558_11.peg